One subsystem of AGORA2 Enterococcus faecium 9730219 1, a genome-scale metabolic model of Enterococcus faecium 9730219 1, version 2.01: 7 reactions and 9 genes.

reaction | equation | compartment | EC | gene rule | PMID
b-galactosidase | H2O + Lactose => D-Galactose + D-glucose | cytosol | 3.2.1.23 | SG7_RS05965 or SG7_RS05970 | -
Galactokinase | ATP + D-Galactose => ADP + D-galactopyranose 1-phosphate + H+ | cytosol | 2.7.1.6 | SG7_RS10650 | -
Galactose-1-Phosphate Uridylyltransferase | D-galactopyranose 1-phosphate + H+ + UTP <=> Diphosphate + UDP-D-galactose(2-) | cytosol | 2.7.7.10, 2.7.7.64 | SG7_RS05490 | -
UDPglucose 4-Epimerase | UDPglucose <=> UDP-D-galactose(2-) | cytosol | 5.1.3.2 | SG7_RS12050 or SG7_RS05485 | -
UDPglucose-Hexose-1-Phosphate Uridylyltransferase | D-galactopyranose 1-phosphate + UDPglucose <=> D-Glucose 1-phosphate + UDP-D-galactose(2-) | cytosol | 2.7.7.12 | - | -
UTP-Glucose-1-Phosphate Uridylyltransferase | D-Glucose 1-phosphate + H+ + UTP <=> Diphosphate + UDPglucose | cytosol | 2.7.7.9 | SG7_RS14200 or SG7_RS09085 | -
Tagatose-bisphosphate aldolase | D-Tagatose 1,6-biphosphate <=> Dihydroxyacetone phosphate + Glyceraldehyde 3-phosphate | cytosol | 4.1.2.40 | SG7_RS08820 | -

Genes: SG7_RS10650, SG7_RS05490, SG7_RS14200, SG7_RS09085, SG7_RS05965, SG7_RS05970, SG7_RS08820, SG7_RS12050, SG7_RS05485

Subsystem: Galactose metabolism